One subsystem of Lactobacillus sucicola DSM 21376 = JCM 15457 (Tjmoutinho/Lactobacillus), a genome-scale metabolic model of Liquorilactobacillus sucicola DSM 21376 = JCM 15457: 3 reactions and 3 genes.
The model file names no subsystems; reactions are grouped by the subsystem or pathway that their identifiers have in BiGG, VMH, KEGG or MetaCyc, so a group may be only a fragment of its pathway.

reaction | equation | compartment | EC | gene rule | PMID
glutamate racemase | L-Glutamate ⇌ D-Glutamate | cytosol | 5.1.1.3 | 1423806_._3_._peg_._1453 or 1423806_._3_._peg_._1844 | -
UDP-N-acetylmuramoyl-L-alanine:D-glutamate ligase(ADP-forming) | ATP + D-Glutamate + UDP-N-acetylmuramoyl-L-alanine → ADP + Phosphate + H+ + UDP-N-acetylmuramoyl-L-alanyl-D-glutamate | cytosol | 6.3.2.9 | 1423806_._3_._peg_._1834 | -
UDP-N-acetylmuramate:L-alanine ligase (ADP-forming) | ATP + L-Alanine + UDP-MurNAc → ADP + Phosphate + H+ + UDP-N-acetylmuramoyl-L-alanine | cytosol | 6.3.2.8 | - | -

Subsystem: D-Glutamine and D-glutamate metabolism